A KEGG organism pathway
Organism: Mycobacterium tuberculosis CCDC5079 (Prokaryotes > Bacteria > Actinomycetota > Mycobacterium)
Projected from a reference pathway through KEGG orthologs, so not all of it need apply to this organism.

Genes
  CCDC5079_1204: undecaprenyl-phosphate alpha-N-acetylglucosaminyltransferase [K02851; EC 2.7.8.33, 2.7.8.35]
  CCDC5079_2160: serine acetyltransferase CysE [K00640; EC 2.3.1.30]

Name of this pathway: Exopolysaccharide biosynthesis - Mycobacterium tuberculosis CCDC5079
KEGG pathway mte00543
Class: Metabolism > Glycan biosynthesis and metabolism
